Citric Acid Cycle in an organism or community that the file does not name
Subsystem of B_caccae (behzadk/ParaGEM), a genome-scale metabolic model of an organism or community that the file does not name. It holds 8 reactions and 9 genes.
The model file names no subsystems; reactions are grouped by the subsystem or pathway that their identifiers have in BiGG, VMH, KEGG or MetaCyc, so a group may be only a fragment of its pathway.

- CoA + S Succinyldihydrolipoamide => Succinyl-CoA + Dihydrolipoamide in the cytosol. Oxoglutarate dehydrogenase (dihydrolipoamide S-succinyltransferase) (EC 2.3.1.61), encoded by EDM20816_1.
- ATP + CoA + Succinate <=> ADP + Phosphate + Succinyl-CoA in the cytosol. Succinyl-CoA synthetase (ADP-forming) (EC 6.2.1.5), encoded by EDM22274_1 and EDM22275_1.
- Fumarate + H2O <=> L-Malate in the cytosol. Fumarase (EC 4.2.1.2), encoded by EDM19713_1.
- L-Malate + NAD+ <=> H+ + NADH + Oxaloacetate in the cytosol. Malate dehydrogenase (EC 1.1.1.37), encoded by EDM19678_1.
- Acetyl-CoA + H2O + Oxaloacetate => Citrate + CoA + H+ in the cytosol. Citrate synthase (EC 2.3.3.3), encoded by EDM19901_1.
- Citrate <=> Isocitrate in the cytosol. Aconitase (EC 4.2.1.3), encoded by EDM19899_1.
- Isocitrate + NADP+ <=> 2-Oxoglutarate + CO2 + NADPH in the cytosol. Isocitrate dehydrogenase (NADP) (EC 1.1.1.42), encoded by EDM19900_1.
- 2-Oxoglutarate + H+ => CO2 + Succinic semialdehyde in the cytosol. 2 oxoglutarate decarboxylase (EC 4.1.1.71), encoded by EDM20670_1.

Genes: EDM19899_1, EDM20816_1, EDM19901_1, EDM19713_1, EDM19900_1, EDM19678_1, EDM20670_1, EDM22274_1, EDM22275_1